AGORA2 Streptococcus agalactiae CCUG 44077: Glutamate metabolism
Organism: Streptococcus agalactiae CCUG 44077
5 reactions and 6 genes.

reaction | equation | compartment | EC | gene rule | PMID
glutamate racemase | D-Glutamate <-> L-glutamate | cytosol | 5.1.1.3 | racE [WP_000378351.1] or SAG0070_RS118005 | -
ATP:L-glutamate 1-phosphotransferase | ATP + L-glutamate + H+ <-> ADP + L-Glutamyl 1-phosphate | cytosol | - | SAG0070_RS120910 or QOR44_RS08600 [WP_001096753.1] | -
Glutamine Synthetase | ATP + L-glutamate + Ammonium -> ADP + L-glutamine + H+ + phosphate | cytosol | 6.3.1.2 | SAG0070_RS120895 | -
glutamate dehydrogenase (NADP) | L-glutamate + H2O + NADP+ <-> 2-Oxoglutarate + H+ + NADPH + Ammonium | cytosol | 1.4.1.4 | SAG0070_RS118060 | -
1-pyrroline-5-carboxylate dehydrogenase | 1-Pyrroline-5-carboxylate + 2 H2O + NAD+ -> L-glutamate + H+ + NADH | cytosol | 1.5.1.12 | - | -